One subsystem of Path2Models BMID000000141401, a genome-scale metabolic model of Salmonella paratyphi A (strain ATCC 9150 / SARB42): 19 reactions and 23 genes.
The model assigns no subsystems; reactions are grouped by the KEGG pathway of their KEGG reaction, so a group may be only a fragment of its pathway. Arrows are two-way because the pipeline did not curate directions.

- 2 H(+) + succinate(2-) + NADPH ⇌ 4-oxobutanoate + H2O + NADP(+) in the intracellular. Succinate-semialdehyde:NADP+ oxidoreductase (EC 1.2.1.16, 1.2.1.79), encoded by SPA2648 or SPA4340 or MetaCyc_GH9O_1777_MONOMER or MetaCyc_GH9O_3459_MONOMER.
- H(+) + H(+) + (3E)-5-oxopent-3-ene-1,2,5-tricarboxylate + NADPH ⇌ 5-Carboxymethyl-2-hydroxymuconic semialdehyde + H2O + NADP(+) in the intracellular. 5-carboxymethyl-2-hydroxymuconic-semialdehyde:NADP+ oxidoreductase (EC 1.1.1.312, 1.2.1.45), encoded by SPA1748.
- H(+) + 5-Carboxymethyl-2-hydroxymuconic semialdehyde ⇌ dioxygen + (3,4-dihydroxyphenyl)acetate in the intracellular. 3,4-Dihydroxyphenylacetate:oxygen 2,3-oxidoreductase (decyclizing) (EC 1.13.11.15), encoded by SPA1747.
- H2O + (3,4-dihydroxyphenyl)acetate + NAD(+) ⇌ H(+) + NADH(2-) + dioxygen + 4-hydroxyphenylacetate in the intracellular. 4-hydroxyphenylacetate,NADH:oxygen oxidoreductase (3-hydroxylating) (EC 1.14.14.9), encoded by SPA1751 or SPA1752.
- 2 H(+) + NADH(2-) + succinate(2-) ⇌ 4-oxobutanoate + H2O + NAD(+) in the intracellular. Succinate-semialdehyde:NAD+ oxidoreductase (EC 1.2.1.16, 1.2.1.24), encoded by SPA2648 or SPA4340.
- 3,4-dihydroxyphenylethyleneglycol + NAD(+) ⇌ H(+) + NADH(2-) + 3,4-dihydroxymandelaldehyde in the intracellular. 3,4-dihydroxyphenylethyleneglycol:NAD+ oxidoreductase (EC 1.1.1.1), encoded by SPA1129 or SPA1301 or SPA3887 or MetaCyc_GH9O_1491_MONOMER or MetaCyc_GH9O_1728_MONOMER or MetaCyc_GH9O_2684_MONOMER.
- H2O + (3,4-dihydroxyphenyl)acetate + NAD(+) ⇌ H(+) + NADH(2-) + 3-hydroxyphenylacetate + dioxygen in the intracellular. 3-Hydroxyphenylacetate,NADH:oxygen oxidoreductase (3-hydroxylating) (EC 1.14.14.9), encoded by SPA1751 or SPA1752.
- 2 H(+) + NADH(2-) + (3E)-5-oxopent-3-ene-1,2,5-tricarboxylate ⇌ 5-Carboxymethyl-2-hydroxymuconic semialdehyde + H2O + NAD(+) in the intracellular. 5-carboxymethyl-2-hydroxymuconic-semialdehyde:NAD+ oxidoreductase (EC 1.1.1.312, 1.2.1.45, 1.2.1.60), encoded by SPA1748.
- H(+) + NADH(2-) + (4-hydroxyphenyl)acetaldehyde ⇌ 2-(4-hydroxyphenyl)ethanol + NAD(+) in the intracellular. 4-Hydroxyphenylethanol:NAD+ oxidoreductase (EC 1.1.1.1, 1.1.1.90), encoded by MetaCyc_GH9O_1491_MONOMER or MetaCyc_GH9O_1728_MONOMER or MetaCyc_GH9O_2684_MONOMER.
- H(+) + 3-maleylpyruvate ⇌ dioxygen + 2,5-dihydroxybenzoate in the intracellular. Gentisate:oxygen 1,2-oxidoreductase (decyclizing) (EC 1.13.11.4), encoded by SPA0673.
- H(+) + H2O + dioxygen + L-tyrosine zwitterion ⇌ H(+) + NH4(+) + 3-(4-hydroxyphenyl)pyruvate + hydrogen peroxide in the intracellular. L-Tyrosine:oxygen oxidoreductase (deaminating) (EC 1.4.3.2), encoded by SPA0798 or SPA1800 or SPA4065.
- 2-oxoglutarate + L-tyrosine zwitterion ⇌ 3-(4-hydroxyphenyl)pyruvate + L-glutamate in the intracellular. L-tyrosine:2-oxoglutarate aminotransferase (EC 2.6.1.1, 2.6.1.5, 2.6.1.57, 2.6.1.9), encoded by SPA1800 or SPA0798 or SPA4065.
- pyruvate + L-tyrosine zwitterion ⇌ 3-(4-hydroxyphenyl)pyruvate + L-alanine zwitterion in the intracellular. L-tyrosine:pyruvate aminotransferase (EC 2.6.1.58), encoded by SPA0798 or SPA1800 or SPA4065.
- 4-oxobutanoate + pyruvate ⇌ 4-hydroxy-2-ketopimelate in the intracellular. 4-hydroxy-2-oxo-heptandioate succinate semialdehyde-lyase (pyruvate-forming) (EC 4.1.2.-, 4.1.2.n4), encoded by SPA1744.
- 2-oxohept-3-enedioate + H2O ⇌ 4-hydroxy-2-ketopimelate in the intracellular. R04895 (EC 4.2.1.-), encoded by SPA1745.
- H2O + 2-Oxohept-3-enedioate ⇌ 4-hydroxy-2-ketopimelate in the intracellular. R04131 (EC 4.2.1.-), encoded by SPA1745.
- 3-maleylpyruvate ⇌ 3-fumarylpyruvate in the intracellular. 3-Maleylpyruvate cis-trans-isomerase (EC 5.2.1.2, 5.2.1.4), encoded by SPA0675.
- H2O + 3-fumarylpyruvate ⇌ H(+) + pyruvate + fumarate(2-) in the intracellular. 3-fumarylpyruvate fumarylhydrolase (EC 3.7.1.-, 3.7.1.20, 3.7.1.5), encoded by SPA0674.
- (3E)-5-oxopent-3-ene-1,2,5-tricarboxylate ⇌ 5-Carboxy-2-oxohept-3-enedioate in the intracellular. 5-Carboxymethyl-2-hydroxymuconate delta2,delta4-2-oxo,delta3-isomerase (EC 5.3.3.10), encoded by SPA1746.

Genes: SPA2648, SPA4340, MetaCyc_GH9O_1777_MONOMER, MetaCyc_GH9O_3459_MONOMER, SPA1129, SPA1301, SPA3887, MetaCyc_GH9O_1491_MONOMER, MetaCyc_GH9O_1728_MONOMER, MetaCyc_GH9O_2684_MONOMER, SPA0675, SPA0673, SPA1747, SPA1751, SPA1752, SPA1800, SPA0798, SPA4065, SPA1746, SPA1745, SPA1744, SPA1748, SPA0674

Subsystem: Tyrosine metabolism